AGORA2 Staphylococcus aureus subsp aureus E1410: Phenylalanine metabolism
Organism: Staphylococcus aureus subsp aureus E1410
11 reactions and 13 genes.

1. 3-deoxy-D-arabino-heptulosonate 7-phosphate synthetase, EC 4.1.2.15
   D-Erythrose 4-phosphate + Water + Phosphoenolpyruvate -> 2-Dehydro-3-deoxy-D-arabino-heptonate 7-phosphate + hydrogenphosphate  (cytosol)
   Genes: unknown gene and SADG_RS15445 and unknown gene

2. 3-dehydroquinate synthase, EC 4.2.3.4
   2-Dehydro-3-deoxy-D-arabino-heptonate 7-phosphate -> 3-Dehydroquinate + hydrogenphosphate  (cytosol)
   Genes: SADG_RS14195

3. 3-dehydroquinate dehydratase, irreversible, EC 4.2.1.10
   3-Dehydroquinate -> 3-Dehydroshikimate + Water  (cytosol)
   Genes: SADG_RS10995

4. shikimate dehydrogenase, EC 1.1.1.25
   3-Dehydroshikimate + proton + Nicotinamide adenine dinucleotide phosphate - reduced <-> Nicotinamide adenine dinucleotide phosphate + Shikimate  (cytosol)
   Genes: SADG_RS14825

5. shikimate kinase, EC 2.7.1.71
   ATP + Shikimate -> ADP + proton + Shikimate 5-phosphate  (cytosol)
   Genes: 585153.3.1815_1.peg

6. 3-phosphoshikimate 1-carboxyvinyltransferase, EC 2.5.1.19
   Phosphoenolpyruvate + Shikimate 5-phosphate <-> 5-O-(1-Carboxyvinyl)-3-phosphoshikimate + hydrogenphosphate  (cytosol)
   Genes: 585153.3.1741_6.peg

7. chorismate synthase, EC 4.2.3.5
   5-O-(1-Carboxyvinyl)-3-phosphoshikimate -> chorismate + hydrogenphosphate  (cytosol)
   Genes: 585153.3.1743.peg

8. chorismate mutase, EC 5.4.99.5
   chorismate -> Prephenate  (cytosol)
   Genes: 585153.3.2010_10.peg

9. L-arogenate:2-oxoglutarate aminotransferase, EC 2.6.1.57
   L-Arogenate + Oxaloacetate <-> L-aspartate + Prephenate  (cytosol)
   Genes: 585153.3.1291_17.peg or 585153.3.2565_21.peg or 585153.3.964_20.peg or 585153.3.965_20.peg

10. prephenate dehydratase, EC 4.2.1.51
   proton + Prephenate -> Carbon dioxide + Water + keto-phenylpyruvate  (cytosol)
   Genes: 585153.3.2543_13.peg

11. Phenylalanine Transaminase, EC 2.6.1.1, 2.6.1.42, 2.6.1.5, 2.6.1.57, 2.6.1.58, 2.6.1.9
   2-Oxoglutarate + L-phenylalanine <-> L-glutamate + keto-phenylpyruvate  (cytosol)
   Genes: 585153.3.1291_17.peg or 585153.3.2565_21.peg or 585153.3.964_20.peg or 585153.3.965_20.peg

Genes: 585153.3.2010_10.peg, 585153.3.1743.peg, SADG_RS15445, SADG_RS14195, SADG_RS10995, 585153.3.1291_17.peg, 585153.3.2565_21.peg, 585153.3.964_20.peg, 585153.3.965_20.peg, 585153.3.2543_13.peg, 585153.3.1741_6.peg, SADG_RS14825, 585153.3.1815_1.peg